2702.452 (emmamglass/bacterialvaginosis_interactions): One carbon pool by folate
Organism: Gardnerella vaginalis
14 reactions and 9 genes.
The model file names no subsystems; reactions are grouped by the subsystem or pathway that their identifiers have in BiGG, VMH, KEGG or MetaCyc, so a group may be only a fragment of its pathway.
Identifiers like lpil:LIP_0154 are KEGG genes, often of other species, which seem to stand in for this genome's matching genes.

reaction | equation | compartment | EC | gene rule | PMID
rxn32228_c: 5-Formyltetrahydrofolate Cyclo-Ligase | 5-Formyltetrahydrofolate + ATP -> ADP + Phosphate + 5-10-Methenyltetrahydrofolate | cytosol | 6.3.3.2 | lpil:LIP_0154 | -
rxn35246_c: Methenyltetrahydrofolate Cyclohydrolase | H+ + 10-Formyltetrahydrofolate <-> 5-10-Methenyltetrahydrofolate + H2O | cytosol | 3.5.4.9 | gvg:HMPREF0421_20985 | -
rxn32777_c: Methylenetetrahydrofolate Dehydrogenase (Nadp+) | NADPH + 5-10-Methenyltetrahydrofolate <-> NADP + 5-10-Methylenetetrahydrofolate | cytosol | 1.5.1.5 | gvg:HMPREF0421_20985 | -
rxn35346_c: 5-Methyltetrahydrofolate:Nad+ Oxidoreductase | 5-10-Methylenetetrahydrofolate + NADH + H+ <-> 5-Methyltetrahydrofolate + NAD | cytosol | 1.5.1.20 | gvh:HMPREF9231_0818 | -
rxn31870_c: 5,10-methylenetetrahydrofolate reductase (FADH)-(NADP) | NADPH + H+ + 5-10-Methylenetetrahydrofolate <-> NADP + 5-Methyltetrahydrofolate | cytosol | 1.5.1.20 | gvh:HMPREF9231_0818 | -
rxn35343_c: N2-Formyl-N1-(5-phospho-D-ribosyl)glycinamide formyltransferase | 2 H+ + Tetrahydrofolate + N-Formyl-GAR <-> H2O + 5-10-Methenyltetrahydrofolate + GAR | cytosol | 2.1.2.2 | gvg:HMPREF0421_20872 | -
rxn31923_c: Formate--Tetrahydrofolate Ligase | Formate + Tetrahydrofolate + ATP <-> 10-Formyltetrahydrofolate + ADP + Phosphate | cytosol | 6.3.4.3 | gvg:HMPREF0421_20275 | -
rxn30128_c: 10-Formyltetrahydrofolate:L-methionyl-tRNA N-formyltransferase | L-Methionyl-tRNA + 10-Formyltetrahydrofolate <-> N-Formylmethionyl-tRNA + H+ + Tetrahydrofolate | cytosol | 2.1.2.9 | eat:EAT1b_2867 or tmr:Tmar_0918 or gvg:HMPREF0421_20794 | -
rxn12649_c: 5,6,7,8-Tetrahydrofolate:Nadp+ Oxidoreductase | Folate + 2 NADPH + 2 H+ <-> 2 NADP + Tetrahydrofolate | cytosol | 1.5.1.3 | gvg:HMPREF0421_20548 | -
rxn30104_c: 5,6,7,8-tetrahydrofolate:NADP+ oxidoreductase | NADP + Tetrahydrofolate <-> NADPH + H+ + Dihydrofolate | cytosol | 1.5.1.3 | gvg:HMPREF0421_20548 | -
rxn01601_c: Dihydrofolate:NAD+ oxidoreductase | NAD + Dihydrofolate <-> NADH + H+ + Folate | cytosol | 1.5.1.3 | gvg:HMPREF0421_20548 | -
rxn14120_c: 5,6,7,8-Tetrahydrofolate:NAD+ oxidoreductase | 2 NAD + Tetrahydrofolate <-> 2 NADH + 2 H+ + Folate | cytosol | 1.5.1.3 | gvg:HMPREF0421_20548 | -
rxn01602_c: Dihydrofolate:NADP+ oxidoreductase | NADP + Dihydrofolate <-> NADPH + H+ + Folate | cytosol | 1.5.1.3 | gvg:HMPREF0421_20548 | -
rxn32434_c: 5,6,7,8-Tetrahydrofolate:NAD+ oxidoreductase | NADH + H+ + Dihydrofolate <-> NAD + Tetrahydrofolate | cytosol | 1.5.1.3 | gvg:HMPREF0421_20548 | -

Genes: gvg:HMPREF0421_20275, gvh:HMPREF9231_0818, eat:EAT1b_2867, tmr:Tmar_0918, gvg:HMPREF0421_20794, gvg:HMPREF0421_20985, lpil:LIP_0154, gvg:HMPREF0421_20872, gvg:HMPREF0421_20548